Nicotinate and nicotinamide metabolism in Gardnerella vaginalis
Subsystem of 2702.168 (emmamglass/Gardnerella_Pangenome), a genome-scale metabolic model of Gardnerella vaginalis. It holds 10 reactions and 13 genes.
The model file names no subsystems; reactions are grouped by the subsystem or pathway that their identifiers have in BiGG, VMH, KEGG or MetaCyc, so a group may be only a fragment of its pathway.
Identifiers like gvg:HMPREF0421_20862 are KEGG genes, often of other species, which seem to stand in for this genome's matching genes.

1. Atp:Nicotinamide-Nucleotide Adenylyltransferase, Nucleus, EC 2.7.7.1, 2.7.7.18
   Nicotinamide ribonucleotide + ATP <-> NAD + PPi  (cytosol)
   Genes: gvg:HMPREF0421_20862 or mul:MUL_3692

2. Nicotinamide ribonucleotide phosphohydrolase, EC 3.1.3.5
   H2O + Nicotinamide ribonucleotide <-> Phosphate + N-Ribosylnicotinamide  (cytosol)
   Genes: bih:BIP78_1623

3. N-ribosylnicotinamide ribohydrolase, EC 3.2.2.-, 3.2.2.1
   N-Ribosylnicotinamide + H2O -> Nicotinamide + beta-D-Ribofuranose + H+  (cytosol)
   Genes: gva:HMPREF0424_1044 or bbv:HMPREF9228_1466 or gvg:HMPREF0421_21146 or gvh:HMPREF9231_1032

4. Nicotinamidase, EC 3.5.1.19, 3.5.1.4
   H2O + Nicotinamide <-> NH3 + Niacin  (cytosol)
   Genes: tep:TepRe1_1603

5. Nicotinate Phosphoribosyltransferase, EC 2.4.2.11
   PPi + Nicotinate ribonucleotide <-> PRPP + Niacin  (cytosol)
   Genes: gvh:HMPREF9231_0401 or aaxa:NCTC10138_01451

6. Nicotinamide-D-ribonucleotide amidohydrolase, EC 3.5.1.42
   H2O + Nicotinamide ribonucleotide <-> NH3 + Nicotinate ribonucleotide  (cytosol)
   Genes: gvg:HMPREF0421_20869

7. Atp:Nicotinamide-Nucleotide Adenylyltransferase, Nucleus, EC 2.7.7.1, 2.7.7.18
   Nicotinate ribonucleotide + ATP -> PPi + Deamido-NAD  (cytosol)
   Genes: gvg:HMPREF0421_20862 or mul:MUL_3692

8. Nad(+) Synthase (Glutamine-Hydrolysing), EC 6.3.5.1
   Deamido-NAD + H2O + ATP + L-Glutamine -> NAD + PPi + AMP + L-Glutamate + 2 H+  (cytosol)
   Genes: gvh:HMPREF9231_0920

9. Nicotinate D-ribonucleotide phosphohydrolase, EC 3.1.3.5
   H2O + Nicotinate ribonucleotide -> Nicotinate D-ribonucleoside + Phosphate  (cytosol)
   Genes: bih:BIP78_1623

10. Rxnbwi-19.X, EC 2.7.1.23
   ATP + NAD <-> NADP + ADP + H+  (cytosol)
   Genes: gvg:HMPREF0421_20594